Gut microbiome atlas model msp_0107: Reactions with no subsystem (part 1 of 3)
Organism: Anaerostipes hadrus 1 (metagenomic species pangenome msp_0107)
514 reactions.

reaction | equation | compartment | EC | gene rule | PMID
Triphosphate phosphohydrolase | Phosphate + PPi → H2O + Triphosphate | cytosol | 3.6.1.25, 3.6.1.1 | - | -
ATP:polyphosphate phosphotransferase | ADP + H+ + Triphosphate → ATP + PPi | cytosol | 2.7.4.1 | - | -
adenylate kinase (Inorganic triphosphate) | AMP + H+ + Triphosphate ⇌ ADP + PPi | cytosol | 2.7.4.3 | - | -
S-Adenosyl-L-homocysteine aminohydrolase | NH3 + S-Inosyl-L-homocysteine → H2O + S-Adenosyl-homocysteine + H+ | cytosol | 3.5.4.28 | - | -
S-Adenosyl-L-methionine:uroporphyrin-III C-methyltransferase | 2 S-Adenosyl-L-methionine + 2 H+ + Uroporphyrin III ⇌ 2 S-Adenosyl-homocysteine + Sirohydrochlorin | cytosol | 2.1.1.107 | - | -
uroporphyrinogen methyltransferase | 2 S-Adenosyl-L-methionine + UroporphyrinogenIII ⇌ 2 S-Adenosyl-homocysteine + 4 H+ + Sirohydrochlorin | cytosol | 2.1.1.107 | - | -
sirohydrochlorin ferrochelatase | Fe2+ + Sirohydrochlorin ⇌ 2 H+ + Siroheme | cytosol | - | - | -
Biomass_Bacteria | 54.613 H2O + 59.98 ATP + 0.001787 NAD + 4.5e-05 NADH + 0.000335 NADPH + 0.000112 NADP + 0.000168 CoA + 0.01128 NH3 + 0.000223 FAD + 0.000223 Pyridoxal phosphate + 0.000223 S-Adenosyl-L-methionine + 0.000279 Acetyl-CoA + 0.2557 L-Glutamate + 0.000223 Heme + 0.003008 Mn2+ + 0.5953 Glycine + 0.003008 Zn2+ + 0.4991 L-Alanine + 0.2091 GTP + 0.3334 L-Lysine + 0.2342 L-Aspartate + 0.000223 GSH + 0.00376 Sulfate + 0.2874 L-Arginine + 0.1298 CTP + 0.2557 L-Glutamine + 0.2097 L-Serine + 0.000223 TPP + 0.003008 Cu2+ + 0.1493 L-Methionine + 0.1401 UTP + 0.004512 Ca2+ + 0.05523 L-Tryptophan + 0.18 L-Phenylalanine + 0.134 L-Tyrosine + 3.1e-05 Malonyl-CoA + 9.8e-05 Succinyl-CoA + 0.08899 L-Cysteine + 0.000223 Tetrahydrofolate + 0.004512 Cl- + 0.4378 L-Leucine + 0.02481 dATP + 0.03327 Putrescine + 0.0921 L-Histidine + 0.000223 5-10-Methylenetetrahydrofolate + 0.2148 L-Proline + 0.2342 L-Asparagine + 0.003008 Co2+ + 0.4119 L-Valine + 0.2465 L-Threonine + 0.000223 10-Formyltetrahydrofolate + 0.000223 Chorismate + 0.000223 Riboflavin + 0.02561 dGTP + 0.007519 Mg + 0.006744 Spermidine + 0.2823 L-Isoleucine + 0.000223 5-Methyltetrahydrofolate + 0.02561 dCTP + 0.02481 TTP + 0.000223 Siroheme + 5.5e-05 Bactoprenyl diphosphate + 0.006767 Fe2+ + 0.006767 fe3 + 0.001345 two linked disacharide tripeptide murein units (uncrosslinked, middle of chain) + 0.000605 two disacharide linked murein units, tripeptide crosslinked tetrapeptide (A2pm->D-ala) (middle of chain) + 0.005381 two linked disacharide tetrapeptide murein units (uncrosslinked, middle of chain) + 0.005448 two disacharide linked murein units, tetrapeptide corsslinked tetrapeptide (A2pm->D-ala) (middle of chain) + 0.000673 three disacharide linked murein units (tetrapeptide crosslinked tetrapeptide (A2pm->D-ala) & tetrapeptide corsslinked tetrapeptide (A2pm->D-ala)) (middle of chain) → 59.81 ADP + 58.8062 Phosphate + 0.7498 PPi + 59.81 H+ + Biomass | cytosol | - | - | -
D-Mannitol-1-phosphate:NAD+ 5-oxidoreductase | NAD + D-mannitol-1-phosphate ⇌ NADH + H+ + D-fructose-6-phosphate | cytosol | 1.1.1.17 | - | -
Pyrophosphate:D-fructose-6-phosphate 1-phosphotransferase | PPi + D-fructose-6-phosphate → Phosphate + H+ + D-fructose-1,6-bisphosphate | cytosol | 2.7.1.90 | - | -
CTP:D-fructose-6-phosphate 1-phosphotransferase | CTP + D-fructose-6-phosphate → CDP + D-fructose-1,6-bisphosphate | cytosol | 2.7.1.11 | - | -
CTP:pyruvate O2-phosphotransferase | Phosphoenolpyruvate + CDP → Pyruvate + CTP | cytosol | 2.7.1.40 | - | -
Cystathionine L-homocysteine-lyase (deaminating) | H2O + Cystathionine ⇌ NH3 + Pyruvate + Homocysteine | cytosol | 4.4.1.8 | - | -
2-Acetolactate pyruvate-lyase (carboxylating) | TPP + ALCTT ⇌ Pyruvate + 2-Hydroxyethyl-ThPP | cytosol | 2.2.1.6 | - | -
rxn05938 | CoA + Pyruvate + Oxidizedferredoxin → CO2 + Acetyl-CoA + H+ + Reducedferredoxin | cytosol | 1.2.7.1 | - | -
Acetyl-CoA:maltose O-acetyltransferase | Acetyl-CoA + Maltose → CoA + Acetyl-maltose | cytosol | 2.3.1.79 | - | -
Acetyl-CoA:kanamycin-B N6'-acetyltransferase | Acetyl-CoA + Bekanamycin → CoA + H+ + N6'-Acetylkanamycin-B | cytosol | 2.3.1.82 | - | -
Acetyl-CoA:chloramphenicol O3-acetyltransferase | Acetyl-CoA + Chloramphenicol → CoA + Chloramphenicol 3-acetate | cytosol | 2.3.1.28 | - | -
KAS8 | 14 NADPH + Acetyl-CoA + 20 H+ + 7 Malonyl-CoA → 6 H2O + 14 NADP + 8 CoA + 7 CO2 + Palmitate | cytosol | 2.3.1.41 | - | -
b-ketoacyl synthetase (n-C14:0) | 12 NADPH + Acetyl-CoA + 17 H+ + 6 Malonyl-CoA → 5 H2O + 12 NADP + 7 CoA + 6 CO2 + Myristic acid | cytosol | 2.3.1.41 | - | -
Acyl-CoA:acetate CoA-transferase | Acetate + Acyl-CoA ⇌ Acetyl-CoA + Alkanate | cytosol | 2.8.3.8 | - | -
Acetyl-CoA:D-amino-acid N-acetyltransferase | Acetyl-CoA + D-Amino acid → CoA + N-Acetyl-D-amino acid | cytosol | 2.3.1.36 | - | -
Acyl-CoA:beta-D-galactoside 6-acetyltransferase | Acetyl-CoA + beta-D-Galactoside → CoA + 6-Acetyl-beta-D-galactoside | cytosol | 2.3.1.18 | - | -
Acetyl-CoA:carbon-dioxide ligase (ADP-forming) | Acetyl-CoA + Carboxybiotin-carboxyl-carrier protein → Malonyl-CoA + Holo-[carboxylase] | cytosol | 6.4.1.2 | - | -
KAS1 | 10 NADPH + 14 H+ + 5 Malonyl-CoA + Isobutyryl-CoA → 4 H2O + 10 NADP + 6 CoA + 5 CO2 + fa1 | cytosol | 2.3.1.41 | - | -
FACOAL140(ISO) | ATP + CoA + H+ + fa1 → PPi + AMP + fa1coa | cytosol | 6.2.1.3 | - | -
G3POA_BS | Glycerol-3-phosphate + 0.1 Palmitoyl-CoA + 0.03 strcoa + 0.03 Myristoyl-CoA + 0.07 fa11coa + 0.17 fa12coa + 0.01 fa1coa + 0.2 fa3coa + 0.34 fa4coa + 0.05 fa6coa ⇌ CoA + 0.01 1ag3p_BS | cytosol | 2.3.1.15 | - | -
glycerol-3-phosphate O-acyltransferase | Glycerol-3-phosphate + 0.1 Palmitoyl-CoA + 0.03 strcoa + 0.03 Myristoyl-CoA + 0.07 Iso-C17:0 CoA + 0.17 Anteiso-C17:0 CoA + 0.01 Iso-C14:0 CoA + 0.2 Iso-C15:0 CoA + 0.34 Anteiso-C15:0 CoA + 0.05 Iso-C16:0 CoA ⇌ CoA + 0.01 1ag3p_BS | cytosol | 2.3.1.15 | - | -
isotetradecanoyl-glycerol-3-phosphate O-acyltransferase | Glycerol-3-phosphate + fa1coa → CoA + 1-isotetradecanoyl-sn-glycerol 3-phosphate | cytosol | 2.3.1.15 | - | -
isotetradecanoyl-1-acylglycerol-3-phosphate O-acyltransferase | fa1coa + 1-isotetradecanoyl-sn-glycerol 3-phosphate → CoA + 1,2-diisotetradecanoyl-sn-glycerol 3-phosphate | cytosol | 2.3.1.51 | - | -
isotetradecanoyl-phosphatidate cytidylyltransferase | CTP + 1,2-diisotetradecanoyl-sn-glycerol 3-phosphate ⇌ PPi + CDP-1,2-diisotetradecanoylglycerol | cytosol | 2.7.7.41 | - | -
isotetradecanoyl-CDPdiacylglycerol-serine O-phosphatidyltransferase | L-Serine + CDP-1,2-diisotetradecanoylglycerol → CMP + H+ + Diisotetradecanoylphosphatidylserine | cytosol | 2.7.8.8 | - | -
isotetradecanoyl-CDPdiacylglycerol:sn-glycerol-3-phosphate 3-phosphatidyltransferase | Glycerol-3-phosphate + CDP-1,2-diisotetradecanoylglycerol → CMP + Diisotetradecanoylphosphatidylglycerophosphate | cytosol | 2.7.8.5 | - | -
fatty-acid--CoA ligase (Iso-C14:0) | ATP + CoA + H+ + fa1 → PPi + AMP + Iso-C14:0 CoA | cytosol | 6.2.1.3 | - | -
KAS11 | 12 NADPH + 17 H+ + 6 Malonyl-CoA + Isovaleryl-CoA → 5 H2O + 12 NADP + 7 CoA + 6 CO2 + fa11 | cytosol | 2.3.1.41 | - | -
FACOAL170(ISO) | ATP + CoA + H+ + fa11 → PPi + AMP + fa11coa | cytosol | 6.2.1.3 | - | -
isoheptadecanoyl-glycerol-3-phosphate O-acyltransferase | Glycerol-3-phosphate + fa11coa → CoA + 1-isoheptadecanoyl-sn-glycerol 3-phosphate | cytosol | 2.3.1.15 | - | -
isoheptadecanoyl-1-acylglycerol-3-phosphate O-acyltransferase | fa11coa + 1-isoheptadecanoyl-sn-glycerol 3-phosphate → CoA + 1,2-diisoheptadecanoyl-sn-glycerol 3-phosphate | cytosol | 2.3.1.51 | - | -
isoheptadecanoyl-phosphatidate cytidylyltransferase | CTP + 1,2-diisoheptadecanoyl-sn-glycerol 3-phosphate ⇌ PPi + CDP-1,2-diisoheptadecanoylglycerol | cytosol | 2.7.7.41 | - | -
isoheptadecanoyl-CDPdiacylglycerol-serine O-phosphatidyltransferase | L-Serine + CDP-1,2-diisoheptadecanoylglycerol → CMP + H+ + Diisoheptadecanoylphosphatidylserine | cytosol | 2.7.8.8 | - | -
isoheptadecanoyl-CDPdiacylglycerol:sn-glycerol-3-phosphate 3-phosphatidyltransferase | Glycerol-3-phosphate + CDP-1,2-diisoheptadecanoylglycerol → CMP + Diisoheptadecanoylphosphatidylglycerophosphate | cytosol | 2.7.8.5 | - | -
fatty-acid--CoA ligase (Iso-C17:0) | ATP + CoA + H+ + fa11 → PPi + AMP + Iso-C17:0 CoA | cytosol | 6.2.1.3 | - | -
KAS12 | 12 NADPH + 17 H+ + 6 Malonyl-CoA + 2-Methylbutyryl-CoA → 5 H2O + 12 NADP + 7 CoA + 6 CO2 + fa12 | cytosol | 2.3.1.41 | - | -
FACOAL170(anteiso) | ATP + CoA + H+ + fa12 → PPi + AMP + fa12coa | cytosol | 6.2.1.3 | - | -
anteisoheptadecanoyl-glycerol-3-phosphate O-acyltransferase | Glycerol-3-phosphate + fa12coa → CoA + 1-anteisoheptadecanoyl-sn-glycerol 3-phosphate | cytosol | 2.3.1.15 | - | -
anteisoheptadecanoyl-1-acylglycerol-3-phosphate O-acyltransferase | fa12coa + 1-anteisoheptadecanoyl-sn-glycerol 3-phosphate → CoA + 1,2-dianteisoheptadecanoyl-sn-glycerol 3-phosphate | cytosol | 2.3.1.51 | - | -
anteisoheptadecanoyl-phosphatidate cytidylyltransferase | CTP + 1,2-dianteisoheptadecanoyl-sn-glycerol 3-phosphate ⇌ PPi + CDP-1,2-dianteisoheptadecanoylglycerol | cytosol | 2.7.7.41 | - | -
anteisoheptadecanoyl-CDPdiacylglycerol-serine O-phosphatidyltransferase | L-Serine + CDP-1,2-dianteisoheptadecanoylglycerol → CMP + H+ + Dianteisoheptadecanoylphosphatidylserine | cytosol | 2.7.8.8 | - | -
anteisoheptadecanoyl-CDPdiacylglycerol:sn-glycerol-3-phosphate 3-phosphatidyltransferase | Glycerol-3-phosphate + CDP-1,2-dianteisoheptadecanoylglycerol → CMP + Dianteisoheptadecanoylphosphatidylglycerophosphate | cytosol | 2.7.8.5 | - | -
fatty-acid--CoA ligase (anteiso-C17:0) | ATP + CoA + H+ + fa12 → PPi + AMP + Anteiso-C17:0 CoA | cytosol | 6.2.1.3 | - | -
KAS3 | 10 NADPH + 14 H+ + 5 Malonyl-CoA + Isovaleryl-CoA → 4 H2O + 10 NADP + 6 CoA + 5 CO2 + fa3 | cytosol | 2.3.1.41 | - | -
FACOAL150(ISO) | ATP + CoA + H+ + fa3 → PPi + AMP + fa3coa | cytosol | 6.2.1.3 | - | -
isopentadecanoyl-glycerol-3-phosphate O-acyltransferase | Glycerol-3-phosphate + fa3coa → CoA + 1-isopentadecanoyl-sn-glycerol 3-phosphate | cytosol | 2.3.1.15 | - | -
isopentadecanoyl-1-acylglycerol-3-phosphate O-acyltransferase | fa3coa + 1-isopentadecanoyl-sn-glycerol 3-phosphate → CoA + 1,2-diisopentadecanoyl-sn-glycerol 3-phosphate | cytosol | 2.3.1.51 | - | -
isopentadecanoyl-phosphatidate cytidylyltransferase | CTP + 1,2-diisopentadecanoyl-sn-glycerol 3-phosphate ⇌ PPi + CDP-1,2-diisopentadecanoylglycerol | cytosol | 2.7.7.41 | - | -
isopentadecanoyl-CDPdiacylglycerol-serine O-phosphatidyltransferase | L-Serine + CDP-1,2-diisopentadecanoylglycerol → CMP + H+ + Diisopentadecanoylphosphatidylserine | cytosol | 2.7.8.8 | - | -
isopentadecanoyl-CDPdiacylglycerol:sn-glycerol-3-phosphate 3-phosphatidyltransferase | Glycerol-3-phosphate + CDP-1,2-diisopentadecanoylglycerol → CMP + Diisopentadecanoylphosphatidylglycerophosphate | cytosol | 2.7.8.5 | - | -
fatty-acid--CoA ligase (Iso-C15:0) | ATP + CoA + H+ + fa3 → PPi + AMP + Iso-C15:0 CoA | cytosol | 6.2.1.3 | - | -
KAS4 | 10 NADPH + 14 H+ + 5 Malonyl-CoA + 2-Methylbutyryl-CoA → 4 H2O + 10 NADP + 6 CoA + 5 CO2 + fa4 | cytosol | 2.3.1.41 | - | -
FACOAL150(anteiso) | ATP + CoA + H+ + fa4 → PPi + AMP + fa4coa | cytosol | 6.2.1.3 | - | -
anteisopentadecanoyl-glycerol-3-phosphate O-acyltransferase | Glycerol-3-phosphate + fa4coa → CoA + 1-anteisopentadecanoyl-sn-glycerol 3-phosphate | cytosol | 2.3.1.15 | - | -
anteisopentadecanoyl-1-acylglycerol-3-phosphate O-acyltransferase | fa4coa + 1-anteisopentadecanoyl-sn-glycerol 3-phosphate → CoA + 1,2-dianteisopentadecanoyl-sn-glycerol 3-phosphate | cytosol | 2.3.1.51 | - | -
anteisopentadecanoyl-phosphatidate cytidylyltransferase | CTP + 1,2-dianteisopentadecanoyl-sn-glycerol 3-phosphate ⇌ PPi + CDP-1,2-dianteisopentadecanoylglycerol | cytosol | 2.7.7.41 | - | -
anteisopentadecanoyl-CDPdiacylglycerol-serine O-phosphatidyltransferase | L-Serine + CDP-1,2-dianteisopentadecanoylglycerol → CMP + H+ + Dianteisopentadecanoylphosphatidylserine | cytosol | 2.7.8.8 | - | -
anteisopentadecanoyl-CDPdiacylglycerol:sn-glycerol-3-phosphate 3-phosphatidyltransferase | Glycerol-3-phosphate + CDP-1,2-dianteisopentadecanoylglycerol → CMP + Dianteisopentadecanoylphosphatidylglycerophosphate | cytosol | 2.7.8.5 | - | -
fatty-acid--CoA ligase (anteiso-C15:0) | ATP + CoA + H+ + fa4 → PPi + AMP + Anteiso-C15:0 CoA | cytosol | 6.2.1.3 | - | -
KAS6 | 12 NADPH + 17 H+ + 6 Malonyl-CoA + Isobutyryl-CoA → 5 H2O + 12 NADP + 7 CoA + 6 CO2 + fa6 | cytosol | 2.3.1.41 | - | -
FACOAL160(ISO) | ATP + CoA + H+ + fa6 → PPi + AMP + fa6coa | cytosol | 6.2.1.3 | - | -
isohexadecanoyl-glycerol-3-phosphate O-acyltransferase | Glycerol-3-phosphate + fa6coa → CoA + 1-isohexadecanoyl-sn-glycerol 3-phosphate | cytosol | 2.3.1.15 | - | -
isohexadecanoyl-1-acylglycerol-3-phosphate O-acyltransferase | fa6coa + 1-isohexadecanoyl-sn-glycerol 3-phosphate → CoA + 1,2-diisohexadecanoyl-sn-glycerol 3-phosphate | cytosol | 2.3.1.51 | - | -
isohexadecanoyl-phosphatidate cytidylyltransferase | CTP + 1,2-diisohexadecanoyl-sn-glycerol 3-phosphate ⇌ PPi + CDP-1,2-diisohexadecanoylglycerol | cytosol | 2.7.7.41 | - | -
isohexadecanoyl-CDPdiacylglycerol-serine O-phosphatidyltransferase | L-Serine + CDP-1,2-diisohexadecanoylglycerol → CMP + H+ + Diisohexadecanoylphosphatidylserine | cytosol | 2.7.8.8 | - | -
isohexadecanoyl-CDPdiacylglycerol:sn-glycerol-3-phosphate 3-phosphatidyltransferase | Glycerol-3-phosphate + CDP-1,2-diisohexadecanoylglycerol → CMP + Diisohexadecanoylphosphatidylglycerophosphate | cytosol | 2.7.8.5 | - | -
fatty-acid--CoA ligase (Iso-C16:0) | ATP + CoA + H+ + fa6 → PPi + AMP + Iso-C16:0 CoA | cytosol | 6.2.1.3 | - | -
b-ketoacyl synthetase (Anteiso-C17:1) | 11 NADPH + 16 H+ + 6 Malonyl-CoA + 2-Methylbutyryl-CoA ⇌ 5 H2O + 11 NADP + 7 CoA + 6 CO2 + Fatty acid (Anteiso-C17:1) | cytosol | 2.3.1.41 | - | -
fatty-acid--CoA ligase (anteiso-C17:1) | ATP + CoA + Fatty acid (Anteiso-C17:1) → PPi + AMP + Anteiso-C17:1 CoA | cytosol | 6.2.1.3 | - | -
b-ketoacyl synthetase (n-C18:0) | 16 NADPH + Acetyl-CoA + 23 H+ + 8 Malonyl-CoA → 7 H2O + 16 NADP + 9 CoA + 8 CO2 + ocdca | cytosol | 2.3.1.41 | - | -
fatty-acid-CoA ligase (octadecanoate transport via vectoral Co-A coupling) | ATP + CoA + H+ + ocdca → PPi + AMP + strcoa | cytosol | 6.2.1.3 | - | -
stearoyl-1-acylglycerol-3-phosphate O-acyltransferase | strcoa + 1-octadecanoyl-sn-glycerol 3-phosphate → CoA + 1,2-dioctadecanoyl-sn-glycerol 3-phosphate | cytosol | 2.3.1.51 | - | -
CDP-diacylglycerol synthetase (n-C18:0) | CTP + 1,2-dioctadecanoyl-sn-glycerol 3-phosphate ⇌ PPi + CDP-1,2-dioctadecanoylglycerol | cytosol | 2.7.7.41 | - | -
Phosphatidylglycerol synthase (n-C18:0) | Glycerol-3-phosphate + CDP-1,2-dioctadecanoylglycerol ⇌ CMP + Phosphatidylglycerophosphate dioctadecanoyl | cytosol | 2.7.8.5 | - | -
Phosphatidylserine syntase (n-C18:0) | L-Serine + CDP-1,2-dioctadecanoylglycerol → CMP + H+ + phosphatidylserine dioctadecanoyl | cytosol | 2.7.8.8 | - | -
Phosphatidylserine decarboxylase (n-C18:0) | 2 H+ + phosphatidylserine dioctadecanoyl ⇌ CO2 + phosphatidylethanolamine dioctadecanoyl | cytosol | 4.1.1.65 | - | -
b-ketoacyl synthetase (n-C18:1) | 15 NADPH + Acetyl-CoA + 22 H+ + 8 Malonyl-CoA → 7 H2O + 15 NADP + 9 CoA + 8 CO2 + octadecenoate | cytosol | 2.3.1.41 | - | -
fatty-acid-CoA ligase (octadecenoate transport via vectoral Co-A coupling) | ATP + CoA + H+ + octadecenoate → PPi + AMP + Octadecenoyl-CoA | cytosol | 6.2.1.3 | - | -
b-ketoacyl synthetase (Iso-C16:1) | 11 NADPH + 16 H+ + 6 Malonyl-CoA + Isobutyryl-CoA ⇌ 5 H2O + 11 NADP + 7 CoA + 6 CO2 + Fatty acid (Iso-C16:1) | cytosol | 2.3.1.41 | - | -
fatty-acid--CoA ligase (Iso-C16:1) | ATP + CoA + Fatty acid (Iso-C16:1) → PPi + AMP + Iso-C16:1 CoA | cytosol | 6.2.1.3 | - | -
b-ketoacyl synthetase (n-C16:1) | 13 NADPH + Acetyl-CoA + 19 H+ + 7 Malonyl-CoA → 6 H2O + 13 NADP + 8 CoA + 7 CO2 + hexadecenoate | cytosol | 2.3.1.41 | - | -
fatty-acid-CoA ligase (hexadecenoate transport via vectoral Co-A coupling) | ATP + CoA + H+ + hexadecenoate → PPi + AMP + Hexadecenoyl-CoA | cytosol | 6.2.1.3 | - | -
b-ketoacyl synthetase (Iso-C17:1) | 11 NADPH + 16 H+ + 6 Malonyl-CoA + Isovaleryl-CoA ⇌ 5 H2O + 11 NADP + 7 CoA + 6 CO2 + Fatty acid (Iso-C17:1) | cytosol | 2.3.1.41 | - | -
fatty-acid--CoA ligase (Iso-C17:1) | ATP + CoA + Fatty acid (Iso-C17:1) → PPi + AMP + Iso-C17:1 CoA | cytosol | 6.2.1.3 | - | -
biotin-carboxyl-carrier-protein:carbon-dioxide ligase (ADP-forming) | ATP + H2CO3 + Holo-[carboxylase] ⇌ ADP + Phosphate + H+ + Carboxybiotin-carboxyl-carrier protein | cytosol | 6.3.4.14 | - | -
D-glucose O-acetyltransferase | Acetyl-CoA + D-Glucose → CoA + 6-Acetyl-D-glucose | cytosol | 2.3.1.79 | - | -
Acetyl-CoA:hexanoate-CoA transferase | Acetyl-CoA + Hexanoate ⇌ Acetate + Hexanoyl-CoA | cytosol | 2.8.3.8 | - | -
O-Acetylhomoserine succinate-lyase (adding cysteine) | Selenocysteine + O-Acetylhomoserine ⇌ Acetate + H+ + Selenocystathionine | cytosol | 2.5.1.48 | - | -
Acetate:citrate-(pro-3S)-lyase(thiol-form) ligase (AMP-forming) | ATP + Acetate + H+ + Citrate (pro-3S)-lyase (thiol form) ⇌ PPi + AMP + Citrate (pro-3S)-lyase (acetyl form) | cytosol | 6.2.1.22 | - | -
Selenocystathionine Lysteine-lyase (deaminating) | H2O + Selenocystathionine ⇌ NH3 + 2-Oxobutyrate + Selenocysteine | cytosol | 4.4.1.1 | - | -
(S)-2-Aceto-2-hydroxybutanoate pyruvate-lyase (carboxylating) | 2-Oxobutyrate + 2-Hydroxyethyl-ThPP → TPP + 2-Aceto-2-hydroxybutanoate | cytosol | 2.2.1.6 | - | -
D-xylulose-5-phosphate:thiamin diphosphate | TPP + D-Xylulose5-phosphate ⇌ Glyceraldehyde3-phosphate + 2-(1,2-Dihydroxyethyl)-TPP | cytosol | 2.2.1.1, 2.2.1.3 | - | -
D-Sedoheptulose-7-phosphate:thiamin diphosphate | TPP + Sedoheptulose7-phosphate ⇌ ribose-5-phosphate + 2-(1,2-Dihydroxyethyl)-TPP | cytosol | 2.2.1.1 | - | -
thiamin diphosphatase, extracellular | 2 H2O + TPP → 2 Phosphate + 2 H+ + Thiamin | cytosol | 3.1.3.2 | - | -
2-oxobutanoate:ferredoxin 2-oxidoreductase (CoA-propionylating) | CoA + 2-Oxobutyrate + Oxidizedferredoxin ⇌ CO2 + H+ + Propionyl-CoA + Reducedferredoxin | cytosol | 1.2.7.1, 1.2.7.2 | - | -
L-Glutamate:ferredoxin oxidoreductase (transaminating) | 2 L-Glutamate + Oxidizedferredoxin ⇌ 2-Oxoglutarate + L-Glutamine + 2 H+ + Reducedferredoxin | cytosol | 1.4.7.1 | - | -
4-Hydroxy-L-glutamate:2-oxoglutarate aminotransferase | 2-Oxoglutarate + 4-Hydroxy-L-glutamate ⇌ L-Glutamate + 4-Hydroxy-2-oxoglutarate | cytosol | 2.6.1.23, 2.6.1.1 | - | -
10-Formyltetrahydrofolate:L-glutamate ligase (ADP-forming) | ATP + L-Glutamate + 10-Formyltetrahydrofolate → ADP + Phosphate + H+ + 10-Formyl-THF-L-glutamate | cytosol | 6.3.2.12, 6.3.2.17 | - | -
10-Formyltetrahydrofolyl L-glutamate:L-glutamate gamma-ligase | ATP + L-Glutamate + 10-Formyl-THF-L-glutamate → ADP + Phosphate + H+ + 10-Formyl-THF-polyglutamate | cytosol | 6.3.2.17 | - | -
Oxalosuccinate:NADP+ oxidoreductase (decarboxylating) | NADPH + CO2 + 2-Oxoglutarate → NADP + 2 H+ + Oxalosuccinate | cytosol | 1.1.1.42 | - | -
2-oxoglutarate synthase (rev) | CO2 + H+ + Succinyl-CoA + Reducedferredoxin ⇌ CoA + 2-Oxoglutarate + Oxidizedferredoxin | cytosol | 1.2.7.3 | - | -
rxn11732 | NADH + 2-Oxoglutarate + H+ → NAD + 2-Hydroxyglutarate | cytosol | 1.1.1.95 | - | -
Reduced ferredoxin:H+ oxidoreductase | 2 Oxidizedferredoxin + H2 → 2 H+ + 2 Reducedferredoxin | cytosol | 1.12.7.2 | - | -
Ferredoxin:NADP+ oxidoreductase | NADP + H+ + Reducedferredoxin ⇌ NADPH + Oxidizedferredoxin | cytosol | 1.18.1.2 | - | -
3-(indol-3-yl)pyruvate:ferredoxin oxidoreductase | CO2 + H+ + S-2-(Indol-3-yl)acetyl-CoA + Reducedferredoxin → CoA + Indolepyruvate + Oxidizedferredoxin | cytosol | 1.2.7.8 | - | -
Spermidine acetyltransferase (N8) | Acetyl-CoA + Spermidine → CoA + H+ + N8-Acetylspermidine | cytosol | 2.3.1.57 | - | -
Spermidine acetyltransferase (spermine) | 2 Acetyl-CoA + Spermine → 2 CoA + 2 H+ + N1,N12-Diacetylspermine | cytosol | 2.3.1.57 | - | -
acetyl-CoA:phosphinothricin N-acetyltransferase | Acetyl-CoA + Phosphinothricin ⇌ CoA + N-Acetylphinothricin | cytosol | 2.3.1.183 | - | -
Phosphoenolpyruvate:protein-L-histidine N-pros-phosphotransferase | Pyruvate + H+ + Protein N-pros-phosphohistidine → Phosphoenolpyruvate + Protein histidine | cytosol | 2.7.3.9 | - | -
UTP:pyruvate O2-phosphotransferase | UDP + Phosphoenolpyruvate → Pyruvate + UTP | cytosol | 2.7.1.40 | - | -
PDH2 | CoA + Pyruvate + FMN + H+ → CO2 + Acetyl-CoA + FMNH2 | cytosol | 1.2.7.1 | - | -
TMDSf | 5-10-Methylenetetrahydrofolate + dUMP + FMNH2 ⇌ FMN + Tetrahydrofolate + dTMP | cytosol | 2.1.1.45 | - | -
5,6,7,8-Tetrahydrofolate:NAD+ oxidoreductase | NAD + Tetrahydrofolate → NADH + 3 H+ + Folate | cytosol | 1.5.1.3 | - | -
5,6,7,8-Tetrahydrofolate:NADP+ oxidoreductase | NADP + Tetrahydrofolate → NADPH + 3 H+ + Folate | cytosol | 1.5.1.3 | - | -
glycine-cleavage system (lipoamide) irreversible, mitochondrial | Tetrahydrofolate + S-aminomethyldihydrolipoamide ⇌ NH3 + 5-10-Methylenetetrahydrofolate + Dihydrolipoamide | cytosol | 2.1.2.10 | - | -
5-Methyltetrahyfrofolate:(acceptor) oxidoreductase | 5-10-Methylenetetrahydrofolate + FADH2 ⇌ FAD + 5-Methyltetrahydrofolate | cytosol | 1.5.1.20, 1.7.99.5 | - | -
rxn90004 | Pyruvate + dCTP ⇌ Phosphoenolpyruvate + dCDP | cytosol | 2.7.1.40 | - | -
ITP:pyruvate O2-phosphotransferase | Phosphoenolpyruvate + IDP → Pyruvate + ITP | cytosol | 2.7.1.40 | - | -
rxn90005 | Pyruvate + TTP ⇌ Phosphoenolpyruvate + dTDP | cytosol | 2.7.1.40 | - | -
ITP:D-fructose-6-phosphate 1-phosphotransferase | ITP + D-fructose-6-phosphate → IDP + D-fructose-1,6-bisphosphate | cytosol | 2.7.1.11 | - | -
adentylate kinase (ITP) | AMP + ITP ⇌ ADP + IDP | cytosol | 2.7.4.3 | - | -
ITP:Sedoheptulose 7-phosphate 1-phosphotransferase | ITP + Sedoheptulose7-phosphate → IDP + Sedoheptulose 1,7-bisphosphate | cytosol | 2.7.1.11 | - | -
UTP:D-fructose-6-phosphate 1-phosphotransferase | UTP + D-fructose-6-phosphate → UDP + D-fructose-1,6-bisphosphate | cytosol | 2.7.1.11 | - | -
UTP:Sedoheptulose 7-phosphate 1-phosphotransferase | UTP + Sedoheptulose7-phosphate → UDP + Sedoheptulose 1,7-bisphosphate | cytosol | 2.7.1.11 | - | -
UDP-N-acetylglucosamine diphosphorylase | UTP + N-Acetyl-D-glucosamine1-phosphate ⇌ PPi + UDP-N-acetyl-D-galactosamine | cytosol | 2.7.7.23 | - | -
UDP-N-acetyl-D-galactosamine:D-glucuronyl-N-acetyl-1,3-beta-D- | UDP-N-acetyl-D-galactosamine + D-Glucuronyl-N-acetyl-1,3-beta-D-galactosaminylproteoglycan ⇌ UDP + N-Acetyl-beta-D-galactosaminyl-1,4-beta-D-glucuronyl-N-acetyl-1,3- beta-D-galactosaminylproteoglycan | cytosol | 2.4.1.175 | - | -
UDP-N-acetyl-D-galactosamine pyrophosphohydrolase (periplasm) | H2O + UDP-N-acetyl-D-galactosamine → UMP + N-Acetyl-D-galactosamine 1-phosphate | cytosol | 3.6.1.45 | - | -
UDPMurAc(oyl-L-Ala-D-gamma-Glu-L-Lys-D-Ala-D-Ala):undecaprenyl- | Undecaprenylphosphate + UDP-N-acetylmuramoyl-L-alanyl-D-glutamyl-L-lysyl-D-alanyl-D-alanine ⇌ UMP + N-acetylmuramoyl-L-alanyl-D-glutamyl-L-lysyl-D-alanyl-D-alanine-diphosphoundecaprenol | cytosol | 2.7.8.13 | - | -
UDP-N-acetylglucosamine-N-acetylmuramyl-(pentapeptide)pyrophosphoryl-undecaprenol N-acetylglucosamine transferase | UDP-N-acetylglucosamine + N-acetylmuramoyl-L-alanyl-D-glutamyl-L-lysyl-D-alanyl-D-alanine-diphosphoundecaprenol ⇌ UDP + Undecaprenyl-diphospho-N-acetylmuramoyl-(N-acetylglucosamine)-L-alanyl-D-glutamyl-L-lysyl-D-alanyl-D-alanine | cytosol | 2.4.1.227 | - | -
Undecaprenyl-diphospho-N-acetylmuramoyl-(N-acetylglucosamine)- | ATP + NH3 + Undecaprenyl-diphospho-N-acetylmuramoyl-(N-acetylglucosamine)-L-alanyl-D-glutamyl-L-lysyl-D-alanyl-D-alanine → ADP + Phosphate + H+ + Undecaprenyl-diphospho-N-acetylmuramoyl-(N-acetylglucosamine)-L-alanyl-D-glutaminyl-L-lysyl-D-alanyl-D-alanine | cytosol | 6.3.1.2 | - | -
N-acetyl-D-galactosamine 1-phosphatase (periplasm) | H2O + N-Acetyl-D-galactosamine 1-phosphate → Phosphate + H+ + N-Acetyl-D-chondrosamine | cytosol | 3.1.3.10 | - | -
CTP:Sedoheptulose 7-phosphate 1-phosphotransferase | CTP + Sedoheptulose7-phosphate → CDP + Sedoheptulose 1,7-bisphosphate | cytosol | 2.7.1.11 | - | -
CTP:N-acylneuraminate cytidylyltransferase | CTP + N-Acylneuraminate → PPi + CMP-N-acylneuraminate | cytosol | 2.7.7.43 | - | -
CDP-diacylglycerol synthetase (n-C12:0) | CTP + 1,2-didodecanoyl-sn-glycerol 3-phosphate ⇌ PPi + CDP-1,2-didodecanoylglycerol | cytosol | 2.7.7.41 | - | -
Phosphatidylglycerol synthase (n-C12:0) | Glycerol-3-phosphate + CDP-1,2-didodecanoylglycerol ⇌ CMP + Phosphatidylglycerophosphate didodecanoyl | cytosol | 2.7.8.5 | - | -
Phosphatidylserine syntase (n-C12:0) | L-Serine + CDP-1,2-didodecanoylglycerol → CMP + H+ + phosphatidylserine didodecanoyl | cytosol | 2.7.8.8 | - | -
Phosphatidylserine decarboxylase (n-C12:0) | 2 H+ + phosphatidylserine didodecanoyl ⇌ CO2 + phosphatidylethanolamine didodecanoyl | cytosol | 4.1.1.65 | - | -
CDP-diacylglycerol synthetase (n-C14:0) | CTP + 1,2-ditetradecanoyl-sn-glycerol 3-phosphate ⇌ PPi + CDP-1,2-ditetradecanoylglycerol | cytosol | 2.7.7.41 | - | -
Phosphatidylglycerol synthase (n-C14:0) | Glycerol-3-phosphate + CDP-1,2-ditetradecanoylglycerol ⇌ CMP + Phosphatidylglycerophosphate ditetradecanoyl | cytosol | 2.7.8.5 | - | -
Phosphatidylserine syntase (n-C14:0) | L-Serine + CDP-1,2-ditetradecanoylglycerol → CMP + H+ + phosphatidylserine ditetradecanoyl | cytosol | 2.7.8.8 | - | -
Phosphatidylserine decarboxylase (n-C14:0) | 2 H+ + phosphatidylserine ditetradecanoyl ⇌ CO2 + phosphatidylethanolamine ditetradecanoyl | cytosol | 4.1.1.65 | - | -
CDP-diacylglycerol synthetase (n-C14:1) | CTP + 1,2-ditetradec-7-enoyl-sn-glycerol 3-phosphate ⇌ PPi + CDP-1,2-ditetradec-7-enoylglycerol | cytosol | 2.7.7.41 | - | -
Phosphatidylglycerol synthase (n-C14:1) | Glycerol-3-phosphate + CDP-1,2-ditetradec-7-enoylglycerol ⇌ CMP + Phosphatidylglycerophosphate ditetradec-7-enoyl | cytosol | 2.7.8.5 | - | -
Phosphatidylserine syntase (n-C14:1) | L-Serine + CDP-1,2-ditetradec-7-enoylglycerol → CMP + H+ + phosphatidylserine ditetradec-7-enoyl | cytosol | 2.7.8.8 | - | -
Phosphatidylserine decarboxylase (n-C14:1) | 2 H+ + phosphatidylserine ditetradec-7-enoyl ⇌ CO2 + phosphatidylethanolamine ditetradec-7-enoyl | cytosol | 4.1.1.65 | - | -
CDP-diacylglycerol synthetase (n-C16:0) | CTP + 1,2-dihexadecanoyl-sn-glycerol 3-phosphate ⇌ PPi + CDP-1,2-dihexadecanoylglycerol | cytosol | 2.7.7.41 | - | -
Phosphatidylglycerol synthase (n-C16:0) | Glycerol-3-phosphate + CDP-1,2-dihexadecanoylglycerol → CMP + Phosphatidylglycerophosphate dihexadecanoyl | cytosol | 2.7.8.5 | - | -
Phosphatidylserine syntase (n-C16:0) | L-Serine + CDP-1,2-dihexadecanoylglycerol → CMP + H+ + phosphatidylserine dihexadecanoyl | cytosol | 2.7.8.8 | - | -
Phosphatidylserine decarboxylase (n-C16:0) | 2 H+ + phosphatidylserine dihexadecanoyl ⇌ CO2 + phosphatidylethanolamine dihexadecanoyl | cytosol | 4.1.1.65 | - | -
CDP-diacylglycerol synthetase (n-C16:1) | CTP + 1,2-dihexadec-9-enoyl-sn-glycerol 3-phosphate ⇌ PPi + CDP-1,2-dihexadec-9-enoylglycerol | cytosol | 2.7.7.41 | - | -
Phosphatidylglycerol synthase (n-C16:1) | Glycerol-3-phosphate + CDP-1,2-dihexadec-9-enoylglycerol ⇌ CMP + Phosphatidylglycerophosphate dihexadec-9-enoyl | cytosol | 2.7.8.5 | - | -
Phosphatidylserine syntase (n-C16:1) | L-Serine + CDP-1,2-dihexadec-9-enoylglycerol → CMP + H+ + phosphatidylserine dihexadec-9-enoyl | cytosol | 2.7.8.8 | - | -
Phosphatidylserine decarboxylase (n-C16:1) | 2 H+ + phosphatidylserine dihexadec-9-enoyl ⇌ CO2 + phosphatidylethanolamine dihexadec-9enoyl | cytosol | 4.1.1.65 | - | -
CDP-diacylglycerol synthetase (n-C18:1) | CTP + 1,2-dioctadec-11-enoyl-sn-glycerol 3-phosphate ⇌ PPi + CDP-1,2-dioctadec-11-enoylglycerol | cytosol | 2.7.7.41 | - | -
Phosphatidylglycerol synthase (n-C18:1) | Glycerol-3-phosphate + CDP-1,2-dioctadec-11-enoylglycerol ⇌ CMP + Phosphatidylglycerophosphate dioctadec-11-enoyl | cytosol | 2.7.8.5 | - | -
Phosphatidylserine syntase (n-C18:1) | L-Serine + CDP-1,2-dioctadec-11-enoylglycerol → CMP + H+ + phosphatidylserine dioctadec-11-enoyl | cytosol | 2.7.8.8 | - | -
Phosphatidylserine decarboxylase (n-C18:1) | 2 H+ + phosphatidylserine dioctadec-11-enoyl ⇌ CO2 + phosphatidylethanolamine dioctadec-11-enoyl | cytosol | 4.1.1.65 | - | -